Reactions with no subsystem in an organism or community that the file does not name (part 1 of 3)
Subsystem of S32_minglc_871_04-11-2021 (andreas-wagner-uzh/community-assembly-2022), a genome-scale metabolic model of an organism or community that the file does not name. It holds 727 reactions.

1. ijo1366_ECOLI_1233_NTD8pp
   H2O + dGMP → Phosphate + Deoxyguanosine  (periplasm)

2. ijo1366_ECOLI_1177_FEROpp
   O2 + 4 Fe2+ + 4 H+ → 2 H2O + 4 fe3  (periplasm)

3. ijo1366_ECOLI_1274_PEAMNOpp
   H2O + O2 + peamn → h2o2 + pacald + nh4  (periplasm)

4. ijo1366_ECOLI_1251_GLUNpp
   H2O + gln-L → glu-L + nh4  (periplasm)

5. ijo1366_ECOLI_1232_NTD3pp
   H2O + dcmp → Phosphate + dcyt  (periplasm)

6. ijo1366_ECOLI_1308_PLIPA1E180pp
   H2O + pe180 → 2agpe180 + H+ + ocdca  (periplasm)

7. ijo1366_ECOLI_1252_G2PPpp
   H2O + glyc2p → Phosphate + glyc  (periplasm)

8. ijo1366_ECOLI_1169_CLPNS140pp
   2 pg140 ⇌ glyc + clpn140  (periplasm)

9. ijo1366_ECOLI_1170_CLPNS141pp
   2 pg141 ⇌ glyc + clpn141  (periplasm)

10. ijo1366_ECOLI_1173_CLPNS180pp
   2 pg180 ⇌ glyc + clpn180  (periplasm)

11. ijo1366_ECOLI_1168_CLPNS120pp
   2 pg120 ⇌ glyc + clpn120  (periplasm)

12. ijo1366_ECOLI_1174_CLPNS181pp
   2 pg181 ⇌ glyc + clpn181  (periplasm)

13. ijo1366_ECOLI_1172_CLPNS161pp
   2 pg161 ⇌ glyc + clpn161  (periplasm)

14. ijo1366_ECOLI_1171_CLPNS160pp
   2 pg160 ⇌ glyc + clpn160  (periplasm)

15. ijo1366_ECOLI_1222_CLPNH160pp
   H2O + clpn160 → H+ + pa160 + pg160  (periplasm)

16. ijo1366_ECOLI_1285_PAPA160pp
   H2O + pa160 → 12dgr160 + Phosphate  (periplasm)

17. ijo1366_ECOLI_1286_PLIPA2A160pp
   H2O + pa160 → 1hdecg3p + H+ + hdca  (periplasm)

18. ijo1366_ECOLI_1196_LPLIPAL1A160pp
   1hdecg3p + H2O → H+ + glyc3p + hdca  (periplasm)

19. ijo1366_ECOLI_1287_PLIPA1A160pp
   H2O + pa160 → 2hdecg3p + hdca  (periplasm)

20. ijo1366_ECOLI_1317_PLIPA2G160pp
   H2O + pg160 → 1agpg160 + H+ + hdca  (periplasm)

21. ijo1366_ECOLI_1190_LPLIPAL1G160pp
   1agpg160 + H2O → H+ + hdca + g3pg  (periplasm)

22. ijo1366_ECOLI_1245_GPDDA4pp
   H2O + g3pg → H+ + glyc3p + glyc  (periplasm)

23. ijo1366_ECOLI_1318_PLIPA1G160pp
   H2O + pg160 → 2agpg160 + H+ + hdca  (periplasm)

24. E. coli biomass objective function (iJO1366) - WT - with 53.95 GAM estimate (ijo1366_BIOMASS_Ec_iJO1366_WT_53p95M)
   0.000223 2-Demethylmenaquinol 8 [cytosol] + 2.5e-05 [2Fe-2S] iron-sulfur cluster [cytosol] + 0.000248 [4Fe-4S] iron-sulfur cluster [cytosol] + 48.7529 H2O [cytosol] + 54.12 ATP [cytosol] + 0.001787 NAD [cytosol] + 4.5e-05 NADH [cytosol] + 0.000335 NADPH [cytosol] + 0.000112 NADP [cytosol] + 0.000168 CoA [cytosol] + 0.000223 FAD [cytosol] + 0.000223 Pyridoxal phosphate [cytosol] + 0.000223 S-Adenosyl-L-methionine [cytosol] + 0.006388 Fe2+ [cytosol] + 0.000279 Acetyl-CoA [cytosol] + 0.255712 L-Glutamate [cytosol] + 0.000223 Heme [cytosol] + 0.000658 Manganese [cytosol] + 0.595297 Glycine [cytosol] + 0.000324 Zn2+ [cytosol] + 0.499149 L-Alanine [cytosol] + 0.209121 GTP [cytosol] + 0.333448 L-Lysine [cytosol] + 0.234232 L-Aspartate [cytosol] + 0.000223 GSH [cytosol] + 0.004126 Sulfate [cytosol] + 0.28742 L-Arginine [cytosol] + 0.129799 CTP [cytosol] + 0.255712 L-Glutamine [cytosol] + 0.209684 L-Serine [cytosol] + 0.000223 TPP [cytosol] + 0.149336 L-Methionine [cytosol] + 0.140101 UTP [cytosol] + 0.004952 Ca2+ [cytosol] + 0.055234 L-Tryptophan [cytosol] + 0.180021 L-Phenylalanine [cytosol] + 0.133993 L-Tyrosine [cytosol] + 3.1e-05 Malonyl-CoA [cytosol] + 9.8e-05 Succinyl-CoA [cytosol] + 0.088988 L-Cysteine [cytosol] + 0.000223 Tetrahydrofolate [cytosol] + 2e-06 btn [cytosol] + 0.437778 L-Leucine [cytosol] + 0.024805 dATP [cytosol] + 0.03327 Putrescine [cytosol] + 0.092056 L-Histidine [cytosol] + 0.000223 5-10-Methylenetetrahydrofolate [cytosol] + 0.214798 L-Proline [cytosol] + 0.234232 L-Asparagine [cytosol] + 2.4e-05 Co2+ [cytosol] + 0.154187 glycogen [cytosol] + 0.411184 L-Valine [cytosol] + 0.246506 L-Threonine [cytosol] + 0.000223 adocbl [cytosol] + 0.000223 10-Formyltetrahydrofolate [cytosol] + 0.18569 K+ [cytosol] + 0.000223 chor [cytosol] + 0.000223 Riboflavin [cytosol] + 0.025612 dGTP [cytosol] + 0.000307 ni2 [cytosol] + 0.008253 Mg [cytosol] + 0.006744 Spermidine [cytosol] + 0.000223 QH2 [cytosol] + 0.282306 L-Isoleucine [cytosol] + 0.000223 5mthf [cytosol] + 0.025612 dCTP [cytosol] + 0.024805 TTP [cytosol] + 0.004952 cl [cytosol] + 0.000223 Siroheme [cytosol] + 0.012379 NH3 [cytosol] + 5.5e-05 udcpdp [cytosol] + 0.000223 Menaquinol [cytosol] + 7e-06 Molybdate [cytosol] + 0.000116 Bis-molybdopterin guanine dinucleotide [cytosol] + 0.002944 clpn160 [periplasm] + 0.00229 clpn161 [periplasm] + 0.00118 clpn181 [periplasm] + 0.008151 colipa [extracellular space] + 0.000674 cu2 [cytosol] + 0.000223 Enterochelin [cytosol] + 0.007428 fe3 [cytosol] + 0.000223 Heme O C49H56FeN4O5 [cytosol] + 3e-06 Lipoate (protein bound) [cytosol] + 7e-06 Molybdopterin cytosine dinucleotide [cytosol] + 7e-06 Molybdopterin guanine dinucleotide [cytosol] + 0.001345 murein3p3p [periplasm] + 0.000605 murein3px4p [periplasm] + 0.005381 murein4p4p [periplasm] + 0.005448 murein4px4p [periplasm] + 0.000673 murein4px4px4p [periplasm] + 0.012366 Phosphatidylethanolamine (dihexadecanoyl, n-C16:0) [cytosol] + 0.031798 pe160 [periplasm] + 0.009618 Phosphatidylethanolamine (dihexadec-9enoyl, n-C16:1) [cytosol] + 0.024732 pe161 [periplasm] + 0.004957 Phosphatidylethanolamine (dioctadec-11-enoyl, n-C18:1) [cytosol] + 0.012747 pe181 [periplasm] + 0.005707 Phosphatidylglycerol (dihexadecanoyl, n-C16:0) [cytosol] + 0.004892 pg160 [periplasm] + 0.004439 Phosphatidylglycerol (dihexadec-9-enoyl, n-C16:1) [cytosol] + 0.003805 pg161 [periplasm] + 0.002288 Phosphatidylglycerol (dioctadec-11-enoyl, n-C18:1) [cytosol] + 0.001961 pg181 [periplasm] → 53.95 ADP [cytosol] + 53.9459 Phosphate [cytosol] + 0.749831 PPi [cytosol] + 53.95 H+ [cytosol]

25. ijo1366_ECOLI_1223_CLPNH161pp
   H2O + clpn161 → H+ + pa161 + pg161  (periplasm)

26. ijo1366_ECOLI_1288_PAPA161pp
   H2O + pa161 → 12dgr161 + Phosphate  (periplasm)

27. ijo1366_ECOLI_1290_PLIPA1A161pp
   H2O + pa161 → 2hdec9eg3p + hdcea  (periplasm)

28. ijo1366_ECOLI_1289_PLIPA2A161pp
   H2O + pa161 → 1hdec9eg3p + H+ + hdcea  (periplasm)

29. ijo1366_ECOLI_1195_LPLIPAL1A161pp
   1hdec9eg3p + H2O → H+ + glyc3p + hdcea  (periplasm)

30. ijo1366_ECOLI_1320_PLIPA1G161pp
   H2O + pg161 → 2agpg161 + H+ + hdcea  (periplasm)

31. ijo1366_ECOLI_1319_PLIPA2G161pp
   H2O + pg161 → 1agpg161 + H+ + hdcea  (periplasm)

32. ijo1366_ECOLI_1191_LPLIPAL1G161pp
   1agpg161 + H2O → H+ + g3pg + hdcea  (periplasm)

33. ijo1366_ECOLI_1225_CLPNH181pp
   H2O + clpn181 → H+ + pa181 + pg181  (periplasm)

34. ijo1366_ECOLI_1294_PAPA181pp
   H2O + pa181 → 12dgr181 + Phosphate  (periplasm)

35. ijo1366_ECOLI_1295_PLIPA2A181pp
   H2O + pa181 → 1odec11eg3p + H+ + ocdcea  (periplasm)

36. ijo1366_ECOLI_1197_LPLIPAL1A181pp
   1odec11eg3p + H2O → H+ + glyc3p + ocdcea  (periplasm)

37. ijo1366_ECOLI_1296_PLIPA1A181pp
   H2O + pa181 → 2odec11eg3p + ocdcea  (periplasm)

38. ijo1366_ECOLI_1324_PLIPA1G181pp
   H2O + pg181 → 2agpg181 + H+ + ocdcea  (periplasm)

39. ijo1366_ECOLI_1323_PLIPA2G181pp
   H2O + pg181 → 1agpg181 + H+ + ocdcea  (periplasm)

40. ijo1366_ECOLI_1193_LPLIPAL1G181pp
   1agpg181 + H2O → H+ + g3pg + ocdcea  (periplasm)

41. ijo1366_ECOLI_1219_CLPNH120pp
   H2O + clpn120 → H+ + pa120 + pg120  (periplasm)

42. ijo1366_ECOLI_1277_PLIPA2A120pp
   H2O + pa120 → 1ddecg3p + H+ + ddca  (periplasm)

43. ijo1366_ECOLI_1194_LPLIPAL1A120pp
   1ddecg3p + H2O → H+ + glyc3p + ddca  (periplasm)

44. ijo1366_ECOLI_1278_PLIPA1A120pp
   H2O + pa120 → 2ddecg3p + ddca  (periplasm)

45. ijo1366_ECOLI_1276_PAPA120pp
   H2O + pa120 → 12dgr120 + Phosphate  (periplasm)

46. ijo1366_ECOLI_1311_PLIPA2G120pp
   H2O + pg120 → 1agpg120 + H+ + ddca  (periplasm)

47. ijo1366_ECOLI_1187_LPLIPAL1G120pp
   1agpg120 + H2O → H+ + ddca + g3pg  (periplasm)

48. ijo1366_ECOLI_1312_PLIPA1G120pp
   H2O + pg120 → 2agpg120 + H+ + ddca  (periplasm)

49. ijo1366_ECOLI_1224_CLPNH180pp
   H2O + clpn180 → H+ + pa180 + pg180  (periplasm)

50. ijo1366_ECOLI_1292_PLIPA2A180pp
   H2O + pa180 → 1odecg3p + H+ + ocdca  (periplasm)

51. ijo1366_ECOLI_1198_LPLIPAL1A180pp
   1odecg3p + H2O → H+ + glyc3p + ocdca  (periplasm)

52. ijo1366_ECOLI_1293_PLIPA1A180pp
   H2O + pa180 → 2odecg3p + ocdca  (periplasm)

53. ijo1366_ECOLI_1291_PAPA180pp
   H2O + pa180 → 12dgr180 + Phosphate  (periplasm)

54. ijo1366_ECOLI_1322_PLIPA1G180pp
   H2O + pg180 → 2agpg180 + H+ + ocdca  (periplasm)

55. ijo1366_ECOLI_1321_PLIPA2G180pp
   H2O + pg180 → 1agpg180 + H+ + ocdca  (periplasm)

56. ijo1366_ECOLI_1192_LPLIPAL1G180pp
   1agpg180 + H2O → H+ + ocdca + g3pg  (periplasm)

57. ijo1366_ECOLI_1221_CLPNH141pp
   H2O + clpn141 → H+ + pa141 + pg141  (periplasm)

58. ijo1366_ECOLI_1282_PAPA141pp
   H2O + pa141 → 12dgr141 + Phosphate  (periplasm)

59. ijo1366_ECOLI_1283_PLIPA2A141pp
   H2O + pa141 → 1tdec7eg3p + H+ + ttdcea  (periplasm)

60. ijo1366_ECOLI_1199_LPLIPAL1A141pp
   1tdec7eg3p + H2O → H+ + glyc3p + ttdcea  (periplasm)

61. ijo1366_ECOLI_1284_PLIPA1A141pp
   H2O + pa141 → 2tdec7eg3p + ttdcea  (periplasm)

62. ijo1366_ECOLI_1316_PLIPA1G141pp
   H2O + pg141 → 2agpg141 + H+ + ttdcea  (periplasm)

63. ijo1366_ECOLI_1315_PLIPA2G141pp
   H2O + pg141 → 1agpg141 + H+ + ttdcea  (periplasm)

64. ijo1366_ECOLI_1189_LPLIPAL1G141pp
   1agpg141 + H2O → H+ + g3pg + ttdcea  (periplasm)

65. ijo1366_ECOLI_1220_CLPNH140pp
   H2O + clpn140 → H+ + pa140 + pg140  (periplasm)

66. ijo1366_ECOLI_1279_PAPA140pp
   H2O + pa140 → 12dgr140 + Phosphate  (periplasm)

67. ijo1366_ECOLI_1281_PLIPA1A140pp
   H2O + pa140 → 2tdecg3p + ttdca  (periplasm)

68. ijo1366_ECOLI_1280_PLIPA2A140pp
   H2O + pa140 → 1tdecg3p + H+ + ttdca  (periplasm)

69. ijo1366_ECOLI_1200_LPLIPAL1A140pp
   1tdecg3p + H2O → H+ + glyc3p + ttdca  (periplasm)

70. ijo1366_ECOLI_1313_PLIPA2G140pp
   H2O + pg140 → 1agpg140 + H+ + ttdca  (periplasm)

71. ijo1366_ECOLI_1188_LPLIPAL1G140pp
   1agpg140 + H2O → H+ + g3pg + ttdca  (periplasm)

72. ijo1366_ECOLI_1314_PLIPA1G140pp
   H2O + pg140 → 2agpg140 + H+ + ttdca  (periplasm)

73. ijo1366_ECOLI_1275_TYROXDApp
   H2O + O2 + tym → h2o2 + nh4 + 4hoxpacd  (periplasm)

74. ijo1366_ECOLI_1307_PLIPA2E180pp
   H2O + pe180 → 1agpe180 + H+ + ocdca  (periplasm)

75. ijo1366_ECOLI_1185_LPLIPAL1E180pp
   1agpe180 + H2O → H+ + Glycerophosphoethanolamine + ocdca  (periplasm)

76. ijo1366_ECOLI_1244_GPDDA2pp
   H2O + Glycerophosphoethanolamine → H+ + glyc3p + etha  (periplasm)

77. ijo1366_ECOLI_1217_ARGDCpp
   arg-L + H+ → co2 + agm  (periplasm)

78. ijo1366_ECOLI_1299_PLIPA2E140pp
   H2O + pe140 → 1agpe140 + H+ + ttdca  (periplasm)

79. ijo1366_ECOLI_1181_LPLIPAL1E140pp
   1agpe140 + H2O → H+ + Glycerophosphoethanolamine + ttdca  (periplasm)

80. ijo1366_ECOLI_1334_R5PPpp
   H2O + r5p → Phosphate + rib-D  (periplasm)

81. ijo1366_ECOLI_1255_NTP3pp
   H2O + gtp → Phosphate + gdp + H+  (periplasm)

82. ijo1366_ECOLI_2083_LIPAHTex
   h + hdca + lipa → h2o + halipa  (extracellular space)

83. ijo1366_ECOLI_1353_MCTP1App
   murein5p5p → ala-D + murein5px4p  (periplasm)

84. ECOLI_1_Biomass
   H2O [cytosol] + ATP [cytosol] + NAD [cytosol] + NADP [cytosol] + CoA [cytosol] + FAD [cytosol] + Pyridoxal phosphate [cytosol] + S-Adenosyl-L-methionine [cytosol] + Fe2+ [cytosol] + L-Glutamate [cytosol] + Heme [cytosol] + Manganese [cytosol] + Glycine [cytosol] + Zn2+ [cytosol] + L-Alanine [cytosol] + GTP [cytosol] + L-Lysine [cytosol] + L-Aspartate [cytosol] + Sulfate [cytosol] + L-Arginine [cytosol] + CTP [cytosol] + L-Glutamine [cytosol] + L-Serine [cytosol] + TPP [cytosol] + L-Methionine [cytosol] + UTP [cytosol] + Ca2+ [cytosol] + L-Tryptophan [cytosol] + L-Phenylalanine [cytosol] + L-Tyrosine [cytosol] + L-Cysteine [cytosol] + Tetrahydrofolate [cytosol] + C00115 [cytosol] + L-Leucine [cytosol] + dATP [cytosol] + L-Histidine [cytosol] + 5-10-Methylenetetrahydrofolate [cytosol] + L-Proline [cytosol] + L-Asparagine [cytosol] + Co2+ [cytosol] + L-Valine [cytosol] + L-Threonine [cytosol] + 10-Formyltetrahydrofolate [cytosol] + K+ [cytosol] + Riboflavin [cytosol] + dGTP [cytosol] + Mg [cytosol] + L-Isoleucine [cytosol] + dCTP [cytosol] + TTP [cytosol] + Siroheme [cytosol] + NH3 [cytosol] + C03543 [cytosol] + 2-Octaprenyl-6-hydroxyphenol [cytosol] + kdo2-lipid iva [extracellular space] + Molybdate [cytosol] + cu2 [cytosol] + fe3 [cytosol] + murein5px4p [periplasm] + Phosphatidylethanolamine (dihexadecanoyl, n-C16:0) [cytosol] + pe160 [periplasm] + Phosphatidylethanolamine (dihexadec-9enoyl, n-C16:1) [cytosol] + pe161 [periplasm] → ADP [cytosol] + Phosphate [cytosol] + PPi [cytosol] + H+ [cytosol]

85. ijo1366_ECOLI_1271_MLDCP1App
   H2O + murein5px4p → alaala + murein3px4p  (periplasm)

86. ijo1366_ECOLI_1259_MDDEP2pp
   H2O + murein3px4p → murein4p3p  (periplasm)

87. ijo1366_ECOLI_1350_MLTGY2pp
   murein4p3p → anhgm3p + anhgm4p  (periplasm)

88. ijo1366_ECOLI_1214_AGM3PApp
   H2O + anhgm3p → LalaDgluMdap + anhgm  (periplasm)

89. ijo1366_ECOLI_1216_AGM4PApp
   H2O + anhgm4p → LalaDgluMdapDala + anhgm  (periplasm)

90. ijo1366_ECOLI_1346_4PCPpp
   H2O + LalaDgluMdapDala → ala-D + LalaDgluMdap  (periplasm)

91. ijo1366_ECOLI_1215_AGM4PCPpp
   H2O + anhgm4p → ala-D + anhgm3p  (periplasm)

92. ijo1366_ECOLI_1260_MLDCP2Bpp
   H2O + murein4p3p → ala-D + murein3p3p  (periplasm)

93. ijo1366_ECOLI_1349_MLTGY3pp
   murein3p3p → 2 anhgm3p  (periplasm)

94. ijo1366_ECOLI_1272_MDDEP3pp
   H2O + murein5px4p → murein5p4p  (periplasm)

95. ijo1366_ECOLI_1265_MDDCP4pp
   H2O + murein5p4p → ala-D + murein4p4p  (periplasm)

96. ijo1366_ECOLI_1351_MLTGY1pp
   murein4p4p → 2 anhgm4p  (periplasm)

97. ijo1366_ECOLI_1261_MLDCP1Bpp
   H2O + murein4p4p → ala-D + murein4p3p  (periplasm)

98. ijo1366_ECOLI_1270_MDDCP1pp
   H2O + murein5px4p → ala-D + murein4px4p  (periplasm)

99. ijo1366_ECOLI_1262_MDDEP1pp
   H2O + murein4px4p → murein4p4p  (periplasm)

100. E. coli biomass objective function (iJO1366) - core - with 53.95 GAM estimate (ijo1366_BIOMASS_Ec_iJO1366_core_53p95M)
   2.6e-05 [2Fe-2S] iron-sulfur cluster [cytosol] + 0.00026 [4Fe-4S] iron-sulfur cluster [cytosol] + 48.6015 H2O [cytosol] + 54.1248 ATP [cytosol] + 0.001831 NAD [cytosol] + 0.000447 NADP [cytosol] + 0.000576 CoA [cytosol] + 0.000223 FAD [cytosol] + 0.000223 Pyridoxal phosphate [cytosol] + 0.000223 S-Adenosyl-L-methionine [cytosol] + 0.006715 Fe2+ [cytosol] + 0.26316 L-Glutamate [cytosol] + 0.000223 Heme [cytosol] + 0.000691 Manganese [cytosol] + 0.612638 Glycine [cytosol] + 0.000341 Zn2+ [cytosol] + 0.513689 L-Alanine [cytosol] + 0.215096 GTP [cytosol] + 0.343161 L-Lysine [cytosol] + 0.241055 L-Aspartate [cytosol] + 0.004338 Sulfate [cytosol] + 0.295792 L-Arginine [cytosol] + 0.133508 CTP [cytosol] + 0.26316 L-Glutamine [cytosol] + 0.215792 L-Serine [cytosol] + 0.000223 TPP [cytosol] + 0.153686 L-Methionine [cytosol] + 0.144104 UTP [cytosol] + 0.005205 Ca2+ [cytosol] + 0.056843 L-Tryptophan [cytosol] + 0.185265 L-Phenylalanine [cytosol] + 0.137896 L-Tyrosine [cytosol] + 0.09158 L-Cysteine [cytosol] + 0.000223 Tetrahydrofolate [cytosol] + 2e-06 btn [cytosol] + 0.450531 L-Leucine [cytosol] + 0.026166 dATP [cytosol] + 0.094738 L-Histidine [cytosol] + 0.000223 5-10-Methylenetetrahydrofolate [cytosol] + 0.221055 L-Proline [cytosol] + 0.241055 L-Asparagine [cytosol] + 2.5e-05 Co2+ [cytosol] + 0.423162 L-Valine [cytosol] + 0.253687 L-Threonine [cytosol] + 0.000223 10-Formyltetrahydrofolate [cytosol] + 0.195193 K+ [cytosol] + 0.000223 Riboflavin [cytosol] + 0.027017 dGTP [cytosol] + 0.000323 ni2 [cytosol] + 0.008675 Mg [cytosol] + 0.290529 L-Isoleucine [cytosol] + 0.027017 dCTP [cytosol] + 0.026166 TTP [cytosol] + 0.005205 cl [cytosol] + 0.000223 Siroheme [cytosol] + 0.013013 NH3 [cytosol] + 5.5e-05 udcpdp [cytosol] + 0.000223 2-Octaprenyl-6-hydroxyphenol [cytosol] + 0.019456 kdo2-lipid iva [extracellular space] + 7e-06 Molybdate [cytosol] + 0.000122 Bis-molybdopterin guanine dinucleotide [cytosol] + 0.000709 cu2 [cytosol] + 0.007808 fe3 [cytosol] + 0.013894 murein5px4p [periplasm] + 0.017868 Phosphatidylethanolamine (dihexadecanoyl, n-C16:0) [cytosol] + 0.045946 pe160 [periplasm] + 0.054154 Phosphatidylethanolamine (dihexadec-9enoyl, n-C16:1) [cytosol] + 0.02106 pe161 [periplasm] → 53.95 ADP [cytosol] + 53.9457 Phosphate [cytosol] + 0.773903 PPi [cytosol] + 53.95 H+ [cytosol]

101. ijo1366_ECOLI_1239_NTD1pp
   H2O + dump → Phosphate + duri  (periplasm)

102. ijo1366_ECOLI_1179_AAMYLpp
   14glucan → malthx  (periplasm)

103. ijo1366_ECOLI_1298_PLIPA1E120pp
   H2O + pe120 → 2agpe120 + H+ + ddca  (periplasm)

104. ECOLI_2080_FE3HOXexs
   fe3 + fe3hox-un → fe3hox  (extracellular space)

105. ijo1366_ECOLI_1203_23PDE9pp
   H2O + 23cgmp → H+ + 3gmp  (periplasm)

106. ijo1366_ECOLI_1207_3NTD9pp
   H2O + 3gmp → Phosphate + gsn  (periplasm)

107. ijo1366_ECOLI_1337_TYRPpp
   H2O + tyrp → Phosphate + tyr-L  (periplasm)

108. ijo1366_ECOLI_1246_GPDDA5pp
   H2O + g3pi → H+ + glyc3p + inost  (periplasm)

109. ijo1366_ECOLI_1218_ASNNpp
   H2O + asn-L → asp-L + nh4  (periplasm)

110. ijo1366_ECOLI_1235_42A12BOOXpp
   H2O + O2 + dopa → h2o2 + nh4 + 34dhpac  (periplasm)

111. ijo1366_ECOLI_1253_NTD9pp
   H2O + gmp → Phosphate + gsn  (periplasm)

112. ijo1366_ECOLI_1202_23PDE4pp
   H2O + 23ccmp → H+ + 3cmp  (periplasm)

113. ijo1366_ECOLI_1206_3NTD4pp
   H2O + 3cmp → Phosphate + cytd  (periplasm)

114. ijo1366_ECOLI_1213_NTD7pp
   H2O + amp → Phosphate + adn  (periplasm)

115. ijo1366_ECOLI_2078_CPGNexs
   cpgn-un + fe3 → cpgn  (extracellular space)

116. ijo1366_ECOLI_1303_PLIPA2E160pp
   H2O + pe160 → 1agpe160 + H+ + hdca  (periplasm)

117. ijo1366_ECOLI_1183_LPLIPAL1E160pp
   1agpe160 + H2O → H+ + hdca + Glycerophosphoethanolamine  (periplasm)

118. ijo1366_ECOLI_1340_UACGALPpp
   H2O + udpacgal → 2 H+ + ump + acgal1p  (periplasm)

119. ijo1366_ECOLI_1344_NTD2pp
   H2O + ump → Phosphate + uri  (periplasm)

120. ijo1366_ECOLI_1209_ACGAL1PPpp
   H2O + acgal1p → Phosphate + acgal  (periplasm)

121. ijo1366_ECOLI_1267_MLDCP2App
   H2O + murein5p5p → alaala + murein5p3p  (periplasm)

122. ijo1366_ECOLI_1264_MDDCP5pp
   H2O + murein5p3p → ala-D + murein4p3p  (periplasm)

123. ijo1366_ECOLI_1348_PETNT181pp
   lipa + pe181 → 12dgr181 + enlipa  (periplasm)

124. ijo1366_ECOLI_1204_23PDE2pp
   H2O + 23cump → H+ + 3ump  (periplasm)

125. ijo1366_ECOLI_1208_3NTD2pp
   H2O + 3ump → Phosphate + uri  (periplasm)

126. ijo1366_ECOLI_1254_GTHRDHpp
   H2O + gthrd → glu-L + cgly  (periplasm)

127. ijo1366_ECOLI_1176_CU1Opp
   O2 + 4 H+ + 4 cu → 2 H2O + 4 cu2  (periplasm)

128. ijo1366_ECOLI_1266_MDDCP3pp
   H2O + murein5p5p → ala-D + murein5p4p  (periplasm)

129. ijo1366_ECOLI_1335_PTHRpp
   H2O + thrp → Phosphate + thr-L  (periplasm)

130. ijo1366_ECOLI_1234_NTD12pp
   H2O + dimp → Phosphate + din  (periplasm)

131. ijo1366_ECOLI_1247_GPDDA3pp
   H2O + g3ps → ser-L + H+ + glyc3p  (periplasm)

132. ijo1366_ECOLI_2079_FEENTERexs
   enter + fe3 → feenter  (extracellular space)

133. ijo1366_ECOLI_1355_MCTP2App
   murein5p5p5p → 2 ala-D + murein5px4px4p  (periplasm)

134. ijo1366_ECOLI_1273_MDDCP2pp
   H2O + murein5px4px4p → ala-D + murein4px4px4p  (periplasm)

135. ijo1366_ECOLI_1263_MDDEP4pp
   H2O + murein4px4px4p → murein4px4p4p  (periplasm)

136. ijo1366_ECOLI_1352_MLTGY4pp
   murein4px4p4p → anhgm4p + murein4px4p  (periplasm)

137. ijo1366_ECOLI_1306_PLIPA1E161pp
   H2O + pe161 → 2agpe161 + H+ + hdcea  (periplasm)

138. ijo1366_ECOLI_1226_NTD4pp
   H2O + cmp → Phosphate + cytd  (periplasm)

139. ijo1366_ECOLI_1310_PLIPA1E181pp
   H2O + pe181 → 2agpe181 + H+ + ocdcea  (periplasm)

140. ijo1366_ECOLI_1305_PLIPA2E161pp
   H2O + pe161 → 1agpe161 + H+ + hdcea  (periplasm)

141. ijo1366_ECOLI_1184_LPLIPAL1E161pp
   1agpe161 + H2O → H+ + Glycerophosphoethanolamine + hdcea  (periplasm)

142. ijo1366_ECOLI_1178_PHYTSpp
   6 H2O + minohp → 6 Phosphate + inost  (periplasm)

143. ijo1366_ECOLI_1257_LACZpp
   H2O + LACT → glc-D + gal  (periplasm)

144. ijo1366_ECOLI_1229_LA4NTpp
   colipa + uLa4n → udcpp + acolipa  (periplasm)

145. ijo1366_ECOLI_1243_GPDDA1pp
   H2O + g3pc → H+ + glyc3p + chol  (periplasm)

146. ijo1366_ECOLI_1342_UDPGALPpp
   H2O + udpgal → 2 H+ + ump + gal1p  (periplasm)

147. ijo1366_ECOLI_1249_GAL1PPpp
   H2O + gal1p → Phosphate + gal  (periplasm)

148. ijo1366_ECOLI_1330_PGPP180pp
   H2O + pgp180 → Phosphate + pg180  (periplasm)

149. ijo1366_ECOLI_1297_PLIPA2E120pp
   H2O + pe120 → 1agpe120 + H+ + ddca  (periplasm)

150. ijo1366_ECOLI_1180_LPLIPAL1E120pp
   1agpe120 + H2O → H+ + Glycerophosphoethanolamine + ddca  (periplasm)

151. ijo1366_ECOLI_1248_GALM2pp
   gal-bD → gal  (periplasm)

152. ijo1366_ECOLI_1300_PLIPA1E140pp
   H2O + pe140 → 2agpe140 + H+ + ttdca  (periplasm)

153. ijo1366_ECOLI_1341_UDPGPpp
   H2O + udpg → 2 H+ + g1p + ump  (periplasm)

154. ijo1366_ECOLI_1242_G1PPpp
   H2O + g1p → Phosphate + glc-D  (periplasm)

155. ijo1366_ECOLI_1343_UGLCURPpp
   H2O + udpglcur → 2 H+ + ump + glcur1p  (periplasm)

156. ijo1366_ECOLI_1250_GUR1PPpp
   H2O + glcur1p → Phosphate + glcur  (periplasm)

157. ijo1366_ECOLI_1301_PLIPA2E141pp
   H2O + pe141 → 1agpe141 + H+ + ttdcea  (periplasm)

158. ijo1366_ECOLI_1182_LPLIPAL1E141pp
   1agpe141 + H2O → H+ + Glycerophosphoethanolamine + ttdcea  (periplasm)

159. ijo1366_ECOLI_2077_LIPAHT2ex
   h + hdca + colipa → h2o + hacolipa  (extracellular space)

160. ijo1366_ECOLI_1231_NTD6pp
   H2O + dAMP → Phosphate + dad-2  (periplasm)

161. ijo1366_ECOLI_1354_MCTP1Bpp
   murein5p5p → alaala + murein5px3p  (periplasm)

162. ijo1366_ECOLI_1268_MLDCP3App
   H2O + murein5px3p → alaala + murein3px3p  (periplasm)

163. ijo1366_ECOLI_1258_MLDEP1pp
   H2O + murein3px3p → murein3p3p  (periplasm)

164. ijo1366_ECOLI_1269_MLDEP2pp
   H2O + murein5px3p → murein5p3p  (periplasm)

165. ECOLI_2081_FECRMexs
   fe3 + fecrm-un → fecrm  (extracellular space)

166. ijo1366_ECOLI_1331_PGPP181pp
   H2O + pgp181 → Phosphate + pg181  (periplasm)

167. ijo1366_ECOLI_1238_NTD5pp
   H2O + dtmp → Phosphate + thymd  (periplasm)

168. ECOLI_1175_ECAP1pp
   2 unagamuf → H+ + C03543 + eca2und  (periplasm)

169. ECOLI_1339_UDCPDPpp
   H2O + C03543 → Phosphate + H+ + udcpp  (periplasm)

170. ECOLI_1240_ECAP2pp
   eca2und + unagamuf → H+ + C03543 + eca3und  (periplasm)

171. ECOLI_1241_ECAP3pp
   eca3und + unagamuf → H+ + C03543 + eca4und  (periplasm)

172. ECOLI_1227_ECA4OALpp
   colipa + eca4und → H+ + C03543 + eca4colipa  (periplasm)

173. Enterobacterial common antigen (x4) O-antigen ligase (periplasm) (ijo1366_ECA4OALpp)
   colipa + eca4und → H+ + eca4colipa + Undecaprenyl diphosphate; C04574  (periplasm)

174. Lipid A core kinase (periplasm) (ijo1366_COLIPAKpp)
   colipa + Undecaprenyl diphosphate; C04574 → udcpp + Core oligosaccharide lipid A diphosphate  (periplasm)

175. Undecaprenyl-diphosphatase (periplasm) (ijo1366_UDCPDPpp)
   H2O + Undecaprenyl diphosphate; C04574 → Phosphate + H+ + udcpp  (periplasm)

176. Enterobacterial common antigen polymerase (periplasm) (ijo1366_ECAP3pp)
   eca3und + unagamuf → H+ + eca4und + Undecaprenyl diphosphate; C04574  (periplasm)

177. Enterobacterial common antigen polymerase (periplasm) (ijo1366_ECAP2pp)
   eca2und + unagamuf → H+ + eca3und + Undecaprenyl diphosphate; C04574  (periplasm)

178. ijo1366_ECOLI_1325_PGPP120pp
   H2O + pgp120 → Phosphate + pg120  (periplasm)

179. ijo1366_ECOLI_1309_PLIPA2E181pp
   H2O + pe181 → 1agpe181 + H+ + ocdcea  (periplasm)

180. ijo1366_ECOLI_1186_LPLIPAL1E181pp
   1agpe181 + H2O → H+ + Glycerophosphoethanolamine + ocdcea  (periplasm)

181. ijo1366_ECOLI_1302_PLIPA1E141pp
   H2O + pe141 → 2agpe141 + H+ + ttdcea  (periplasm)

182. ijo1366_ECOLI_1338_UACGAMPpp
   H2O + uacgam → 2 H+ + ump + acgam1p  (periplasm)

183. ijo1366_ECOLI_1210_ACGAM1PPpp
   H2O + acgam1p → Phosphate + acgam  (periplasm)

184. ijo1366_ECOLI_1336_TREHpp
   H2O + tre → 2 glc-D  (periplasm)

185. ijo1366_ECOLI_1329_PGPP161pp
   H2O + pgp161 → Phosphate + pg161  (periplasm)

186. ijo1366_ECOLI_1201_23PDE7pp
   H2O + 23camp → H+ + 3amp  (periplasm)

187. ijo1366_ECOLI_1205_3NTD7pp
   H2O + 3amp → Phosphate + adn  (periplasm)

188. ijo1366_ECOLI_1256_NTD11pp
   H2O + imp → Phosphate + ins  (periplasm)

189. ijo1366_ECOLI_1326_PGPP140pp
   H2O + pgp140 → Phosphate + pg140  (periplasm)

190. ijo1366_ECOLI_1328_PGPP160pp
   H2O + pgp160 → Phosphate + pg160  (periplasm)

191. ijo1366_ECOLI_1332_PPTHpp
   H2O + ppt → Phosphate + h2  (periplasm)

192. ECOLI_2076_ARBTNexs
   arbtn + fe3 → arbtn  (extracellular space)

193. ijo1366_ECOLI_1333_PSP_Lpp
   H2O + pser-L → Phosphate + ser-L  (periplasm)

194. ijo1366_ECOLI_1304_PLIPA1E160pp
   H2O + pe160 → 2agpe160 + H+ + hdca  (periplasm)

195. ijo1366_ECOLI_1230_CYANSTpp
   tsul + cyan → H+ + so3 + tcynt  (periplasm)

196. ijo1366_ECOLI_1327_PGPP141pp
   H2O + pgp141 → Phosphate + pg141  (periplasm)

197. ijo1366_ECOLI_1347_PETNT161pp
   lipa + pe161 → 12dgr161 + enlipa  (periplasm)

198. ECOLI_2082_FEOXAMexs
   fe3 + feoxam-un → feoxam  (extracellular space)

199. ijo1366_ECOLI_1345_NTD10pp
   H2O + xmp → Phosphate + xtsn  (periplasm)

200. Aerobactin Fe-loading reaction (spontaneous) (ijo1366_ARBTNexs)
   arbtn + fe3 → Aerobactin  (extracellular space)

201. Enterobacterial common antigen polymerase (periplasm) (ijo1366_ECAP1pp)
   2 unagamuf → H+ + eca2und + Undecaprenyl diphosphate; C04574  (periplasm)

202. Fe(III) hydroxamate Fe-loading reaction (spontaneaous) (ijo1366_FE3HOXexs)
   fe3 + fe3hox-un → fe3hox  (extracellular space)

203. Ferrichrome Fe(III)-loading reaction (spontaneous) (ijo1366_FECRMexs)
   fe3 + fecrm-un → fecrm  (extracellular space)

204. Ferroxamine Fe3-loading reaction (spontaneous) (ijo1366_FEOXAMexs)
   fe3 + feoxam-un → feoxam  (extracellular space)

205. Cyclic pyranopterin monophosphate synthase (ijo1366_CPMPS)
   H2O + GTP → PPi + Cyclic pyranopterin monophosphate; C18239  (cytosol)

206. Molybdopterin synthase (ijo1366_MPTS)
   Cyclic pyranopterin monophosphate; C18239 + cu2 + 2 MoaD Protein with thiocarboxylate → 5 H+ + 2 MoaD Protein with carboxylate + Molybdopterin; C05924  (cytosol)

207. Molybdopterin synthase sulfurylase (ijo1366_MPTSS)
   ATP + H+ + MoaD Protein with carboxylate → PPi + MoaD Protein with bound AMP  (cytosol)

208. MoaD sulfuration (nadh, assumed) (ijo1366_MOADSUx)
   NADH + IscS with bound sulfur + MoaD Protein with bound AMP → NAD + AMP + IscS sulfur acceptor protein + MoaD Protein with thiocarboxylate  (cytosol)

209. ISC Cysteine desulfuration (ijo1366_ICYSDS)
   L-Cysteine + IscS sulfur acceptor protein → L-Alanine + IscS with bound sulfur  (cytosol)

210. 8-amino-7-oxononanoate synthase (ijo1366_AOXSr2)
   L-Alanine + Pimeloyl-[acyl-carrier protein] → CO2 + ACP + 8aonn  (cytosol)

211. ijo1366_ECOLI_336_MCOATA
   Malonyl-CoA + ACP ⇌ CoA + Malonyl-acyl-carrierprotein-  (cytosol)

212. 3-Oxo-glutaryl-[ACP] methyl ester synthase (ijo1366_OGMEACPS)
   H+ + Malonyl-acyl-carrierprotein- + Malonyl-CoA methyl ester → CoA + CO2 + 3-Oxo-glutaryl-[acyl-carrier protein] methyl ester  (cytosol)

213. 3-Oxo-glutaryl-[ACP] methyl ester reductase (ijo1366_OGMEACPR)
   NADPH + H+ + 3-Oxo-glutaryl-[acyl-carrier protein] methyl ester → NADP + 3-Hydroxyglutaryl-[acyl-carrier protein] methyl ester  (cytosol)

214. 3-Oxo-glutaryl-[ACP] methyl ester dehydratase (ijo1366_OGMEACPD)
   3-Hydroxyglutaryl-[acyl-carrier protein] methyl ester → H2O + Enoylglutaryl-[acyl-carrier protein] methyl ester  (cytosol)